One subsystem of VYCS01-draft (chinnyy/Gapseq_sponge_MAGs), a genome-scale metabolic model of an organism or community that the file does not name: 3 reactions and 1 gene.

1. ATP:D-fructose 6-phosphotransferase, EC 2.7.1.4
   ATP + D-Fructose → H+ + ADP + D-fructose-6-phosphate  (cytosol)
   Genes: contig_1_687177_688019
   KEGG R00760; MetaNetX MNXR106668

2. ATP:D-fructose 6-phosphotransferase, EC 2.7.1.4
   ATP + D-Fructose → H+ + ADP + 6-O-phosphonato-beta-D-fructofuranose  (cytosol)
   Genes: contig_1_687177_688019

3. ATP:D-fructose 6-phosphotransferase, EC 2.7.1.4
   ATP + FRUCTOSE → H+ + ADP + 6-O-phosphonato-beta-D-fructofuranose  (cytosol)
   Genes: contig_1_687177_688019

Subsystem: sucrose degradation VII (sucrose 3-dehydrogenase)